A KEGG organism pathway
Organism: Streptococcus pneumoniae ST556 (serotype 19F) (Prokaryotes > Bacteria > Bacilli > Streptococcus)
Derived from the reference map by orthology, which does not show that the pathway is active here.

## Reaction sequence 1
1. D-Glucose 1-phosphate => dTDP-glucose. dTTP + D-Glucose 1-phosphate <=> Diphosphate + dTDP-glucose (R02328, EC 2.7.7.24). Catalysed by glucose-1-phosphate thymidylyltransferase: MYY_0437.
2. dTDP-glucose => dTDP-4-oxo-6-deoxy-D-glucose. dTDP-glucose <=> dTDP-4-oxo-6-deoxy-D-glucose + H2O (R06513, EC 4.2.1.46). Catalysed by dTDP-glucose 4,6-dehydratase: MYY_0439.
3. dTDP-4-oxo-6-deoxy-D-glucose <=> dTDP-4-dehydro-beta-L-rhamnose (R06514, EC 5.1.3.13). Catalysed by dTDP-4-dehydrorhamnose 3,5-epimerase: MYY_0438.
4. dTDP-4-dehydro-beta-L-rhamnose => dTDP-L-rhamnose. dTDP-L-rhamnose + NADP+ <=> dTDP-4-dehydro-beta-L-rhamnose + NADPH + H+ (R02777, EC 1.1.1.133). Catalysed by dTDP-4-dehydrorhamnose reductase: MYY_0440.

This pathway is Polyketide sugar unit biosynthesis - Streptococcus pneumoniae ST556 (serotype 19F).
KEGG pathway snd00523
Class: Metabolism > Metabolism of terpenoids and polyketides

## Modules complete in this genome
* dTDP-L-Rha biosynthesis, Glc-1P => dTDP-L-Rha (M00793)
